SRR9274917.asm1 (Gibbons-Lab/2021_microbiome_course_data): Fructose and mannose metabolism
Organism: an organism or community that the file does not name
6 reactions and 5 genes.
The model file names no subsystems; reactions are grouped by the subsystem or pathway that their identifiers have in BiGG, VMH, KEGG or MetaCyc, so a group may be only a fragment of its pathway.

reaction | equation | compartment | EC | gene rule | PMID
A6PAG | ATP + D-Galactose => ADP + D-Galactose 6-phosphate + H+ | cytosol | - | k141_128_42 | -
A6PAG2 | ATP + Beta D-Galactose => ADP + D-Galactose 6-phosphate + H+ | cytosol | - | k141_128_42 | -
ABFPT2 | ATP + Beta-D-fructose => ADP + D-Fructose 6-phosphate + H+ | cytosol | - | - | -
D Fructose 1 phosphate D glyceraldehyde 3 phosphate lyase | D-Fructose 1-phosphate <=> Dihydroxyacetone phosphate + D-Glyceraldehyde | cytosol | 4.1.2.13 | k141_16_7 | -
Mannose 1 phosphate guanylyltransferase | GTP + H+ + D-Mannose 1-phosphate => GDP-D-mannose + Diphosphate | cytosol | 2.7.7.13 | k141_54_15 | -
D sorbitol dehydrogenase  D fructose producing | NAD+ + D-Sorbitol => D-Fructose + H+ + NADH | cytosol | 1.1.1.14, 1.1.1.15 | k141_118_28 or k141_118_32 | -

Genes: k141_128_42, k141_16_7, k141_54_15, k141_118_28, k141_118_32